SRR9275400.asm1 (Gibbons-Lab/2021_microbiome_course_data): Exchange and demand reactions
Organism: an organism or community that the file does not name
262 reactions.

Boundary reactions, cytosol, leaves the system: 2-Octaprenyl-6-hydroxyphenol; P-Cresol; S-Adenosyl-4-methylthio-2-oxobutanoate; Siroheme.
Boundary reactions, extracellular space, both ways: (S)-Propane-1,2-diol; 2',3'-Cyclic AMP; 2',3'-Cyclic CMP; 2',3'-Cyclic GMP; 2',3'-Cyclic UMP; 2,5-diketo-D-gluconate; 2-Aminoethylphosphonate; 2-Dehydro-D-gluconate; N 2 methyl 3 5 dinitrophenyl 4 methyl 3 5 dinitroaniline; 2 methylpropanoic acid; 2-Phosphoglycolate; N N bis 3 5 dinitrotolyl amine; 3 AMP; 3 CMP; 3-Methylbutanoic acid; 3 methylbutanoic acid; 3 UMP; 4-Aminobutanoate; 4-Amino-5-hydroxymethyl-2-methylpyrimidine; 4-Hydroxy-benzyl alcohol; Trans 4 Hydroxy L proline; 4 Oxopentanoate; 5-Dehydro-D-gluconate; 5'-deoxyribose; L-alanine-D-glutamate; L-alanine-L-glutamate; Alpha L Arabinan; L-Cysteate; 3 hydroxyheptanoic acid; 3 Hydroxy 7 phenylheptanoic acid; 3 Hydroxy 6 phenylhexanoic acid; 3 Hydroxy 8 phenyloctanoic acid; 3 Hydroxy 5 phenylpentanoic acic; 3 Hydroxypentanoic acid; 4-aminobenzoate-glutamate; Acetaldehyde; N-Acetyl-D-glucosamine; N-Acetyl-L-glutamate; R Acetoin; Acetamide; Ala L asp L; Ala L glu L; Ala-L-Thr-L; D-Alanine; L-Alanine; Ala-Gln; Ala-His; Ala-Leu; L-alanylglycine; Alginate 5 units of D mannuronate completelly acetylated; Allantoin; N-Acetyl-D-glucosamine(anhydrous)N-Acetylmuramic acid; D Arabinose; L-Arabinose; Alpha-L-Arabinan (3 subunits); L-Arginine; L-Asparagine; L-Aspartate; Biotin; Butyrate (n-C4:0); Benzoate; Calcium; L-Carnosine; Cellobiose; Cys Gly; Choline; Choline sulfate; Citrate; Chloride; Carboxymycobactin T (R=8 carbon, final carbon is carboxyl group); CO2; Carbon monoxide; Co2+; L-Carnitine; Copper; L-Cysteine; 2,3-dihydroxybenzoate; DAMP; Decanoate (n-C10:0); DCMP; DGMP; 4,5-dihydroxy-2,3-pentanedione; DIMP C10H12N4O7P; Deoxyribose; DTMP; DUMP; 1-deoxy-D-xylulose; Enterochelin; Ethanolamine; Formaldehyde; Fe2+; Iron (Fe3+); Fe(III)dicitrate; 2-3-dihydroxybenzoylserine trimer-Fe-III; Ferrypyoverdine P putida KT2440 specific; Fe-enterobactin; Folate; D-Fructose; L-Fucose; Fumarate; Sn-Glycero-3-phosphocholine; Glycerophosphoglycerol; Glycerophosphoserine; Beta D-Galactose; D-Galactose; D-Galactarate; D Galactarate; Galactitol; D-Galacturonate; Glycolaldehyde; D-Glucose; Glucomannan (n=4 repeat units, glc beta-1,4 man); Glucomannan (n=6 repeat units, glc beta-1,4 man); D-Glucuronate; L-Glutamine; L-Glutamate; Beta-1,3/1,4-glucan (Barley, n=4, Glc beta1->3,4 Glc); Beta-1,3/1,4-glucan (Barley, n=6, Glc beta1->3,4 Glc); Gly asn L; Gly asp L; Gly-Cys; Glycine; Gly-Gln; Gly glu L; Gly-Leu; Gly-Met; Gly-Phe; Gly pro L C7H12N2O3; Gly-Tyr; Glycine betaine; Glycerol 2-phosphate; Glycerol 3-phosphate; Glycerol; Glycine-glycine-glutamine tripeptide; Reduced glutathione; Guanine; H2O; Hydrogen sulfide; H+; Hydroxylamine; Bicarbonate; L-Histidine; Heptanoate; Hexanoate (n-C6:0); Isobutanol; L-Isoleucine; Indole; Myo-Inositol; Iron bound extracellular staphyloferrin A; Iron bound extracellular staphyloferrin B.
Boundary reactions, extracellular space, both ways: Potassium; L-Lactate; Lactose; L-Leucine; Laminaribiose; L-Lysine; Lysine-glutamine-glycine tripeptide; L-Lyxose; M-Xylene; D-Malate; L-Malate; Maltose; Maltohexaose; D-Mannose; 2(alpha-D-Mannosyl)-D-glycerate; Mannotetraose; Methanol; Met L ala L C8H16N2O3S; D-Methionine; L-Methionine; 1-O-methyl-Beta-D-glucuronate; L methionine R oxide; L Methionine S oxide; L-methionine-R-sulfoxide; L-Methionine Sulfoxide; Magnesium; Manganese; Molybdate; Methanesulfonate; Nitrogen; Ammonium; Nitrite; Nitrate; Nitric oxide; O2; Octanoate (n-C8:0); Ornithine; Oxalate; P-methyltoluene; Phenylacetaldehyde; Phenylethyl alcohol; Phenethylamine; L-Phenylalanine; 7 Phenylheptanoic acid; 6 Phenylhexanoic acid; Protoheme; 8 Phenyloctanoic acid; 5 phenylvaleric acid; Phosphate; Pimelate; Propanoyl phosphate; Diphosphate; Phosphonate; L-Proline; L-Prolinylglycine; O-Phospho-L-serine; Pentanoate; Putrescine; Pyoverdine P putida specific; Alpha-D-Ribose 5-phosphate; Raffinose; D-Ribose; Riboflavin C17H20N4O6; L-Rhamnose; Sulfur; Salicylate; Salmochelin-S2-Fe-III; Salmochelin-S4; Salmochelin-S4-Fe-III; Salmochelin-SX; D-Sorbitol; Selenate; D-Serine; L-Serine; Serine-glutamine-glycine tripeptide; Siroheme; Selenite; Sulfite; Sulfate; Spermidine; Staphyloferrin A; Staphyloferrin B; Succinate; Sucrose; D-tartrate; Taurine; Thiamin; L-Threonine; L-Threonine O-3-phosphate; Thymine; 2 4 6 Trinitrotoluene; Toluene; Trehalose; L-Tryptophan; Thiosulfate; L-Tyrosine; Undecaprenyl diphosphate; Undecaprenyl phosphate; UDPglucose; Uracil; Urea; L-Valine; Xanthosine 5'-phosphate; Xylotriose; D-Xylose; Xylan (4 backbone units, 1 glcur side chain); Xylobiose; Zinc.